One subsystem of Path2Models BMID000000142474, a genome-scale metabolic model of Helicobacter pylori (strain Sat464): 13 reactions and 11 genes.
The model assigns no subsystems; reactions are grouped by the KEGG pathway of their KEGG reaction, so a group may be only a fragment of its pathway. Arrows are two-way because the pipeline did not curate directions.

1. ATP:L-aspartate 4-phosphotransferase, EC 2.7.2.4
   ATP + L-aspartate(1-) ⇌ 4-phosphonato-L-aspartic acid(2-) + ADP  (intracellular)
   Genes: HPSAT_05920

2. L-Aspartate-4-semialdehyde:NADP+ oxidoreductase (phosphorylating), EC 1.2.1.11
   H(+) + 4-phosphonato-L-aspartic acid(2-) + NADPH ⇌ L-aspartate 4-semialdehyde + NADP(+) + phosphate  (intracellular)
   Genes: HPSAT_05735

3. L-Homoserine:NAD+ oxidoreductase, EC 1.1.1.3
   H(+) + NADH(2-) + L-aspartate 4-semialdehyde ⇌ L-homoserine zwitterion + NAD(+)  (intracellular)
   Genes: HPSAT_02655

4. L-homoserine:NADP+ oxidoreductase, EC 1.1.1.3
   H(+) + L-aspartate 4-semialdehyde + NADPH ⇌ L-homoserine zwitterion + NADP(+)  (intracellular)
   Genes: HPSAT_02655

5. 2,3,4,5-Tetrahydrodipicolinate:NADP+ oxidoreductase, EC 1.3.1.26
   H(+) + NADPH + (S)-2,3-dihydrodipicolinate ⇌ (S)-2,3,4,5-tetrahydrodipicolinate(2-) + NADP(+)  (intracellular)
   Genes: HPSAT_04225

6. 2,3,4,5-Tetrahydrodipicolinate:NAD+ oxidoreductase, EC 1.3.1.26
   H(+) + NADH(2-) + (S)-2,3-dihydrodipicolinate ⇌ (S)-2,3,4,5-tetrahydrodipicolinate(2-) + NAD(+)  (intracellular)
   Genes: HPSAT_04225

7. Succinyl-CoA:2,3,4,5-tetrahydropyridine-2,6-dicarboxylate N-succinyltransferase, EC 2.3.1.117
   H2O + (S)-2,3,4,5-tetrahydrodipicolinate(2-) + succinyl-CoA(5-) ⇌ CoA + L-2-succinylamino-6-oxoheptanedioate(3-)  (intracellular)
   Genes: HPSAT_03660

8. L-aspartate-4-semialdehyde hydro-lyase [adding pyruvate and cyclizing; (2S,4S)-4-hydroxy-2,3,4,5-tetrahydrodipicolinate-forming], EC 4.3.3.-, 4.3.3.7
   pyruvate + L-aspartate 4-semialdehyde ⇌ H(+) + H2O + (4S)-4-hydroxy-2,3,4,5-tetrahydro-(2S)-dipicolinate  (intracellular)
   Genes: HPSAT_02175

9. UDP-N-acetylmuramoyl-L-alanyl-D-glutamyl-meso-2,6-diaminoheptanedioate:D-alanyl-D-alanine ligase(ADP-forming), EC 6.3.2.10, 6.3.2.15
   H(+) + UDP-N-acetylmuramoyl-L-alanyl-D-glutamyl-6-carboxy-L-lysyl-D-alanyl-D-alanine + ADP + phosphate ⇌ UDP-N-acetylmuramoyl-L-alanyl-D-gamma-glutamyl-meso-2,6-diaminoheptanedioate(4-) + ATP + D-alanyl-D-alanine  (intracellular)
   Genes: HPSAT_03095

10. UDP-N-acetylmuramoyl-L-alanyl-D-glutamate:(L)-meso-2,6-diaminoheptanedioate gamma-ligase (ADP-forming), EC 6.3.2.13
   H(+) + UDP-N-acetylmuramoyl-L-alanyl-D-gamma-glutamyl-meso-2,6-diaminoheptanedioate(4-) + ADP + phosphate ⇌ ATP + meso-2,6-diaminopimelic acid dizwitterion + UDP-N-acetylmuramoyl-L-alanyl-D-glutamate(4-)  (intracellular)
   Genes: HPSAT_07195

11. LL-2,6-Diaminoheptanedioate 2-epimerase, EC 5.1.1.7
   (2S,6S)-2,6-diaminopimelic acid dizwitterion ⇌ meso-2,6-diaminopimelic acid dizwitterion  (intracellular)
   Genes: HPSAT_03975

12. meso-2,6-diaminoheptanedioate carboxy-lyase (L-lysine-forming), EC 4.1.1.20
   H(+) + meso-2,6-diaminopimelic acid dizwitterion ⇌ CO(2) + L-lysinium(1+)  (intracellular)
   Genes: HPSAT_01450

13. N-Succinyl-LL-2,6-diaminoheptanedioate amidohydrolase, EC 3.5.1.18
   succinate(2-) + (2S,6S)-2,6-diaminopimelic acid dizwitterion ⇌ N-(3-carboxylatopropionyl)-LL-2,6-diaminopimelate(2-) + H2O  (intracellular)
   Genes: HPSAT_01050

Subsystem: Lysine biosynthesis